EMBL GEMs Streptococcus gallolyticus subsp gallolyticus DSM 16831: Transport, extracellular
Organism: Streptococcus gallolyticus subsp gallolyticus DSM 16831
29 reactions and 13 genes.
The model file names no subsystems; reactions are grouped by the subsystem or pathway that their identifiers have in BiGG, VMH, KEGG or MetaCyc, so a group may be only a fragment of its pathway.

- Acetaldehyde [extracellular space] <-> Acetaldehyde [cytosol]. Acetaldehyde reversible transport, spontaneous (no gene).
- L-Alanine [extracellular space] + Sodium [extracellular space] -> L-Alanine [cytosol] + Sodium [cytosol]. Alanine-Sodium symporter, encoded by WP_077496760.1.
- D Arabinose [extracellular space] <-> D Arabinose [cytosol]. D arabinose reversible transport, no gene assigned.
- L-Arginine [extracellular space] + H+ [extracellular space] -> L-Arginine [cytosol] + H+ [cytosol]. L arganine reversible transport via proton symport, encoded by WP_013642961.1 or WP_077496984.1.
- Butyrate (n-C4:0) [extracellular space] + H+ [extracellular space] <-> Butyrate (n-C4:0) [cytosol] + H+ [cytosol]. Butyrate transport via proton symport, reversible, no gene assigned.
- Benzoate [extracellular space] <-> Benzoate [cytosol]. Benzoate transport (diffusion), spontaneous (no gene).
- CO2 [extracellular space] <-> CO2 [cytosol]. CO2 transporter via diffusion, spontaneous (no gene).
- ATP [cytosol] + H2O [cytosol] + Meso-2,6-Diaminoheptanedioate [extracellular space] -> Meso-2,6-Diaminoheptanedioate [cytosol] + ADP [cytosol] + H+ [cytosol] + Phosphate [cytosol]. M-diaminopimelic acid ABC transport, no gene assigned.
- Deoxycytidine [extracellular space] + H+ [extracellular space] -> Deoxycytidine [cytosol] + H+ [cytosol]. Deoxycytidine transport in via proton symport, no gene assigned.
- Ethanolamine [extracellular space] <-> Ethanolamine [cytosol]. Ethanolamine transport via diffusion  extracellular, no gene assigned.
- Glycolate [extracellular space] + H+ [extracellular space] <-> Glycolate [cytosol] + H+ [cytosol]. Glycolate transport via proton symport, reversible, no gene assigned.
- Glycerol [cytosol] <-> Glycerol [extracellular space]. Glycerol transport via channel, encoded by gla [WP_009854949_1].
- Guanine [extracellular space] + H+ [extracellular space] -> Guanine [cytosol] + H+ [cytosol]. Guanine reversible transport via proton symport, encoded by FOC63_RS05765 [WP_009853431_1].
- H2O [extracellular space] <-> H2O [cytosol]. H2O transport via diffusion, encoded by WP_077496399.1 (can also be spontaneous).
- Hydrogen sulfide [extracellular space] <-> Hydrogen sulfide [cytosol]. H2St, spontaneous (no gene).
- H+ [extracellular space] + Hypoxanthine [extracellular space] -> H+ [cytosol] + Hypoxanthine [cytosol]. Hypoxanthine reversible transport via proton symport, encoded by FOC63_RS05765 [WP_009853431_1].
- H+ [extracellular space] + Potassium [extracellular space] -> H+ [cytosol] + Potassium [cytosol]. Potassium reversible transport  via proton symport, encoded by FOC63_RS01580 [WP_009854793_1] or WP_012962420.1.
- H+ [extracellular space] + Lactose [extracellular space] <-> H+ [cytosol] + Lactose [cytosol]. Lactose transport via proton symport, no gene assigned.
- H+ [extracellular space] + Melibiose [extracellular space] -> H+ [cytosol] + Melibiose [cytosol]. Melibiose transport in via symport, encoded by WP_012962275.1.
- Sodium [cytosol] + H+ [extracellular space] -> H+ [cytosol] + Sodium [extracellular space]. Sodium proton antiporter  HNA is 11, encoded by WP_077497537.1.
- Ammonium [extracellular space] <-> Ammonium [cytosol]. Ammonia reversible transport, encoded by WP_013643329.1 (can also be spontaneous).
- O2 [extracellular space] <-> O2 [cytosol]. O2 transport  diffusion, spontaneous (no gene).
- Ornithine [cytosol] + Putrescine [extracellular space] <-> Putrescine [cytosol] + Ornithine [extracellular space]. Putrescine/ornithine antiporter, no gene assigned.
- Pyridoxine [extracellular space] <-> Pyridoxine [cytosol]. Pyridoxine transport via diffusion, no gene assigned.
- Sodium [extracellular space] + L-Serine [extracellular space] -> Sodium [cytosol] + L-Serine [cytosol]. L-serine via sodium symport, encoded by WP_013643374.1.
- H+ [extracellular space] + Succinate [extracellular space] <-> H+ [cytosol] + Succinate [cytosol]. Succinate transport via proton symport, no gene assigned.
- H+ [extracellular space] + Thiamin [extracellular space] -> H+ [cytosol] + Thiamin [cytosol]. Thiamine transport in via proton symport, no gene assigned.
- Sodium [extracellular space] + L-Threonine [extracellular space] -> Sodium [cytosol] + L-Threonine [cytosol]. L-threonine  via sodium symport, encoded by WP_013643374.1.
- Xanthine [extracellular space] <-> Xanthine [cytosol]. Xanthine reversible transport, encoded by WP_077498008.1.